GCA_900637515.1 (dienerlab/2026_strain_course): L-asparagine biosynthesis III (tRNA-dependent)
Organism: an organism or community that the file does not name
7 reactions and 6 genes.

reaction | equation | compartment | EC | gene rule | PMID
L-Glutamine amidohydrolase | H2O + L-Glutamine => NH3 + L-Glutamate | cytosol | 3.5.1.38, 3.5.1.1 | LR134375_1_125 | -
D-Glutamine amidohydrolase | H2O + D-Glutamine => NH3 + D-Glutamate | cytosol | 3.5.1.38, 3.5.1.1 | LR134375_1_125 | -
L-Asparagine amidohydrolase | H2O + L-Asparagine => NH3 + L-Aspartate | cytosol | 3.5.1.1 | LR134375_1_125 | -
L-Aspartate ammonia-lyase | L-Aspartate => NH3 + Fumarate | cytosol | 4.3.1.1 | LR134375_1_125 or LR134375_1_1553 or LR134375_1_1745 | -
L-Aspartate:tRNAAsn ligase (AMP-forming) | ATP + L-Aspartate + tRNA(Asn) => PPi + H+ + AMP + Asp-tRNA(Asn) | cytosol | 6.1.1.23 | LR134375_1_641 | -
asparaginyl-tRNA synthase (glutamine-hydrolysing) | 2 H2O + ATP + L-Glutamine + Asp-tRNA(Asn) => Phosphate + 2 H+ + ADP + L-Glutamate + L-Asparagine + tRNA(Asn) | cytosol | 6.3.5.6 | LR134375_1_907 and LR134375_1_908 | -
L-Aspartate:tRNA(Asp) ligase (AMP-forming) | ATP + L-Aspartate + tRNA(Asp) <=> PPi + H+ + AMP + L-Aspartyl-tRNA(Asp) | cytosol | 6.1.1.23 | LR134375_1_641 | -